Cardiolipin Biosynthesis CL(16:1(9Z)/18:1(9Z)/20:2(11Z,14Z)/18:0) (SMP0210101)

Organism: Homo sapiens
Category: Metabolite Pathway / Metabolic

Summary:
Cardiolipin (CL) is an important component of the inner mitochondrial membrane where it constitutes about 20% of the total lipid composition. It is essential for the optimal function of numerous enzymes that are involved in mitochondrial energy metabolism (Wikipedia). Cardiolipin biosynthesis occurs mainly in the mitochondria, but there also exists an alternative synthesis route for CDP-diacylglycerol that takes place in the endoplasmic reticulum. This second route may supplement this pathway. All membrane-localized enzymes are coloured dark green in the image. First, dihydroxyacetone phosphate (or glycerone phosphate) from glycolysis is used by the cytosolic enzyme glycerol-3-phosphate dehydrogenase [NAD(+)] to synthesize sn-glycerol 3-phosphate. Second, the mitochondrial outer membrane enzyme glycerol-3-phosphate acyltransferase esterifies an acyl-group to the sn-1 position of sn-glycerol 3-phosphate to form 1-acyl-sn-glycerol 3-phosphate (lysophosphatidic acid or LPA). Third, the enzyme 1-acyl-sn-glycerol-3-phosphate acyltransferase converts LPA into phosphatidic acid (PA or 1,2-diacyl-sn-glycerol 3-phosphate) by esterifying an acyl-group to the sn-2 position of the glycerol backbone. PA is then transferred to the inner mitochondrial membrane to continue cardiolipin synthesis. Fourth, magnesium-dependent phosphatidate cytidylyltransferase catalyzes the conversion of PA into CDP-diacylglycerol. Fifth, CDP-diacylglycerol--glycerol-3-phosphate 3-phosphatidyltransferase synthesizes phosphatidylglycerophosphate (PGP). Sixth, phosphatidylglycerophosphatase and protein-tyrosine phosphatase dephosphorylates PGP to form phosphatidylglycerol (PG). Last, cardiolipin synthase catalyzes the synthesis of cardiolipin by transferring a phosphatidyl group from a second CDP-diacylglycerol to PG. It requires a divalent metal cation cofactor.

Reactions among these elements:
1. Dihydroxyacetone phosphate + NADH => Glycerol 3-phosphate + NAD; catalyst: Glycerol-3-phosphate dehydrogenase [NAD(+)], cytoplasmic (GPD1)
2. LysoPA(16:1(9Z)/0:0) + Oleoyl-CoA => PA(16:1(9Z)/18:1(9Z)) + Coenzyme A; catalyst: 1-Acyl-sn-glycerol-3-phosphate acyltransferase epsilon (AGPAT5)
3. Cytidine triphosphate + PA(16:1(9Z)/18:1(9Z)) => Pyrophosphate + CDP-DG(16:1(9Z)/18:1(9Z)); catalyst: Phosphatidate cytidylyltransferase 2 (CDS2)
4. CDP-DG(16:1(9Z)/18:1(9Z)) + Glycerol 3-phosphate => PGP(16:1(9Z)/18:1(9Z)) + Cytidine monophosphate; catalyst: CDP-diacylglycerol--glycerol-3-phosphate 3-phosphatidyltransferase, mitochondrial (PGS1)

Proteins:
Glycerol-3-phosphate dehydrogenase [NAD(+)], cytoplasmic (GPD1, P21695); 1-Acyl-sn-glycerol-3-phosphate acyltransferase epsilon (AGPAT5, Q9NUQ2); Phosphatidate cytidylyltransferase 2 (CDS2, O95674); CDP-diacylglycerol--glycerol-3-phosphate 3-phosphatidyltransferase, mitochondrial (PGS1, Q32NB8); Phosphatidylglycerophosphatase and protein-tyrosine phosphatase 1 (PTPMT1, Q8WUK0); Cardiolipin synthase (CRLS1, Q9UJA2)

Metabolites:
CDP-DG(16:1(9Z)/18:1(9Z)); Cytidine monophosphate; Cytidine triphosphate; Dihydroxyacetone phosphate; Glycerol 3-phosphate; LysoPA(16:1(9Z)/0:0); NAD; NADH; Oleoyl-CoA; PA(16:1(9Z)/18:1(9Z)); PG(16:0/16:0); PGP(16:1(9Z)/18:1(9Z))

References:
PMID 16678169, PMID 21173190, PMID 22409430, PMID 16460752, PMID 24549054, PMID 7772607, PMID 14702039, PMID 17974005